Alanine, aspartate and glutamate metabolism in Rhodotorula toruloides NP11
Subsystem of Rhodosporidium toruloides-GEM_v1.3.0 (SysBioChalmers/MESBcourse), a genome-scale metabolic model of Rhodotorula toruloides NP11. It holds 50 reactions and 27 genes.
The model file names no subsystems; reactions are grouped by the subsystem or pathway that their identifiers have in BiGG, VMH, KEGG or MetaCyc, so a group may be only a fragment of its pathway.

reaction | equation | compartment | EC | gene rule | PMID
r_0151: adenylosuccinate lyase (AICAR) | 5'-phosphoribosyl-4-(N-succinocarboxamide)-5-aminoimidazole → AICAR + fumarate | cytoplasm | 4.3.2.2 | RHTO_00111 | -
r_0152_REV: adenylosuccinate lyase (reversible) | AMP + fumarate → adenylo-succinate | cytoplasm | 4.3.2.2 | RHTO_00111 | -
r_0152: adenylosuccinate lyase | adenylo-succinate → AMP + fumarate | cytoplasm | 4.3.2.2 | RHTO_00111 | -
r_0207_REV: argininosuccinate lyase (reversible) | fumarate + L-arginine → (N(omega)-L-arginino)succinic acid | cytoplasm | 4.3.2.1 | RHTO_00558 | -
r_0207: argininosuccinate lyase | (N(omega)-L-arginino)succinic acid → fumarate + L-arginine | cytoplasm | 4.3.2.1 | RHTO_00558 | -
r_0208_REV: argininosuccinate synthase (reversible) | (N(omega)-L-arginino)succinic acid + AMP + diphosphate + H+ → ATP + L-aspartate + L-citrulline | cytoplasm | 6.3.4.5 | RHTO_05147 | -
r_0153: adenylosuccinate synthase | GTP + IMP + L-aspartate → adenylo-succinate + GDP + 2 H+ + phosphate | cytoplasm | 6.3.4.4 | RHTO_02257 | -
r_0208: argininosuccinate synthase | ATP + L-aspartate + L-citrulline → (N(omega)-L-arginino)succinic acid + AMP + diphosphate + H+ | cytoplasm | 6.3.4.5 | RHTO_05147 | -
r_0211: asparagine synthase (glutamine-hydrolysing) | ATP + H2O + L-aspartate + L-glutamine → AMP + diphosphate + H+ + L-asparagine + L-glutamate | cytoplasm | 6.3.5.4 | RHTO_02759 | -
r_0679: L-asparaginase | H2O + L-asparagine → ammonium + L-aspartate | cytoplasm | 3.5.1.1 | RHTO_07901 | -
r_0214_EXP_1: aspartate carbamoyltransferase | carbamoyl phosphate + L-aspartate → H+ + N-carbamoyl-L-aspartate + phosphate | cytoplasm | 2.1.3.2, 6.3.5.5 | RHTO_04703 | -
r_0214_EXP_2: aspartate carbamoyltransferase | carbamoyl phosphate + L-aspartate → H+ + N-carbamoyl-L-aspartate + phosphate | cytoplasm | 2.1.3.2, 6.3.5.5 | RHTO_05549 | -
r_0216: aspartate transaminase | 2-oxoglutarate + L-aspartate → L-glutamate + oxaloacetate | cytoplasm | 2.6.1.1 | RHTO_00425 | -
r_0216_REV: aspartate transaminase (reversible) | L-glutamate + oxaloacetate → 2-oxoglutarate + L-aspartate | cytoplasm | 2.6.1.1 | RHTO_00425 | -
r_0068: 4-aminobutyrate transaminase | 2-oxoglutarate + gamma-aminobutyrate → L-glutamate + succinic semialdehyde | cytoplasm | 2.6.1.19 | RHTO_00202 | -
r_0469: glutamate decarboxylase | H+ + L-glutamate → carbon dioxide + gamma-aminobutyrate | cytoplasm | 4.1.1.15 | RHTO_01440 | -
r_0470: glutamate dehydrogenase (NAD) | H2O + L-glutamate + NAD → 2-oxoglutarate + ammonium + H+ + NADH | cytoplasm | 1.4.1.2 | RHTO_07718 | -
r_0471: glutamate dehydrogenase (NADP) | 2-oxoglutarate + ammonium + H+ + NADPH → H2O + L-glutamate + NADP(+) | cytoplasm | 1.4.1.4 | RHTO_04650 | -
r_0476: glutamine synthetase | ammonium + ATP + L-glutamate → ADP + H+ + L-glutamine + phosphate | cytoplasm | 6.3.1.2 | RHTO_00673 | -
r_0250_EXP_1: carbamoyl-phosphate synthase (glutamine-hydrolysing) | 2 ATP + bicarbonate + H2O + L-glutamine → 2 ADP + carbamoyl phosphate + 2 H+ + L-glutamate + phosphate | cytoplasm | 2.1.3.2, 6.3.5.5 | RHTO_04703 | -
r_4226_REV: L-Alanine:2-oxoglutarate aminotransferase (reversible) | L-glutamate + pyruvate → 2-oxoglutarate + L-alanine | cytoplasm | 2.6.1.2 | RHTO_04103 | -
r_0472: glutamate synthase (NADH2) | 2-oxoglutarate + H+ + L-glutamine + NADH → 2 L-glutamate + NAD | cytoplasm | 1.4.1.14 | RHTO_00025 | -
r_0681: L-erythro-4-hydroxyglutamate:2-oxoglutarate aminotransferase | 2-oxoglutarate + erythro-4-hydroxy-L-glutamic acid → 4-hydroxy-2-oxoglutarate + L-glutamate | cytoplasm | 2.6.1.1 | RHTO_00425 | -
r_4226: L-Alanine:2-oxoglutarate aminotransferase | 2-oxoglutarate + L-alanine → L-glutamate + pyruvate | cytoplasm | 2.6.1.2 | RHTO_04103 | -
r_4336_REV: Monoamide of a dicarboxylic acid amidohydrolase (reversible) | 2-oxoglutarate + ammonium → H2O + 2-Oxoglutaramate | cytoplasm | 3.5.1.3 | RHTO_07050 | -
r_4336: Monoamide of a dicarboxylic acid amidohydrolase | H2O + 2-Oxoglutaramate → 2-oxoglutarate + ammonium | cytoplasm | 3.5.1.3 | RHTO_07050 | -
r_0156: alanine glyoxylate aminotransferase | glyoxylate + L-alanine → L-glycine + pyruvate | cytoplasm | 2.6.1.44 | RHTO_05191 | -
r_0250_EXP_2: carbamoyl-phosphate synthase (glutamine-hydrolysing) | 2 ATP + bicarbonate + H2O + L-glutamine → 2 ADP + carbamoyl phosphate + 2 H+ + L-glutamate + phosphate | cytoplasm | 2.1.3.2, 6.3.5.5 | RHTO_05549 | -
r_0250_EXP_3: carbamoyl-phosphate synthase (glutamine-hydrolysing) | 2 ATP + bicarbonate + H2O + L-glutamine → 2 ADP + carbamoyl phosphate + 2 H+ + L-glutamate + phosphate | cytoplasm | 2.1.3.2, 6.3.5.5 | RHTO_06321 | -
r_0475: glutaminase | H2O + L-glutamine → ammonium + L-glutamate | cytoplasm | - | RHTO_04320 | -
r_0477_EXP_1: glutamine-fructose-6-phosphate transaminase | D-fructose 6-phosphate + L-glutamine → alpha-D-glucosamine 6-phosphate + L-glutamate | cytoplasm | 2.6.1.16 | RHTO_02328 | -
r_0477_EXP_2: glutamine-fructose-6-phosphate transaminase | D-fructose 6-phosphate + L-glutamine → alpha-D-glucosamine 6-phosphate + L-glutamate | cytoplasm | 2.6.1.16 | RHTO_02329 | -
r_0915: phosphoribosylpyrophosphate amidotransferase | H2O + L-glutamine + PRPP → 5-phosphoribosylamine + diphosphate + L-glutamate | cytoplasm | 2.4.2.14 | RHTO_02924 | -
r_1023: succinate-semialdehyde dehydrogenase (NADP) | H2O + NADP(+) + succinic semialdehyde → 2 H+ + NADPH + succinate | cytoplasm | 1.2.1.16 | RHTO_02062 | -
r_0680_EXP_1: L-asparaginase | H2O + L-asparagine → ammonium + L-aspartate | extracellular | 3.5.1.1 | RHTO_01855 | -
r_0680_EXP_2: L-asparaginase | H2O + L-asparagine → ammonium + L-aspartate | extracellular | 3.5.1.1 | RHTO_07901 | -
r_0012: 1-pyrroline-5-carboxylate dehydrogenase | 1-pyrroline-5-carboxylate + 2 H2O + NAD → H+ + L-glutamate + NADH | mitochondrion | 1.2.1.88 | RHTO_07378 | -
r_0012_REV: 1-pyrroline-5-carboxylate dehydrogenase (reversible) | H+ + L-glutamate + NADH → 1-pyrroline-5-carboxylate + 2 H2O + NAD | mitochondrion | 1.2.1.88 | RHTO_07378 | -
r_0217: aspartate transaminase | L-glutamate + oxaloacetate → 2-oxoglutarate + L-aspartate | mitochondrion | 2.6.1.1 | RHTO_01027 | -
r_0674: L-alanine transaminase | 2-oxoglutarate + L-alanine → L-glutamate + pyruvate | mitochondrion | 2.6.1.2 | RHTO_04103 | -
r_0674_REV: L-alanine transaminase (reversible) | L-glutamate + pyruvate → 2-oxoglutarate + L-alanine | mitochondrion | 2.6.1.2 | RHTO_04103 | -
r_0682: L-erythro-4-hydroxyglutamate:2-oxoglutarate aminotransferase | 2-oxoglutarate + erythro-4-hydroxy-L-glutamic acid → 4-hydroxy-2-oxoglutarate + L-glutamate | mitochondrion | 2.6.1.1 | RHTO_01027 | -
r_0218: aspartate transaminase | 2-oxoglutarate + L-aspartate → L-glutamate + oxaloacetate | peroxisome | 2.6.1.1 | RHTO_00425 | -
r_0218_REV: aspartate transaminase (reversible) | L-glutamate + oxaloacetate → 2-oxoglutarate + L-aspartate | peroxisome | 2.6.1.1 | RHTO_00425 | -
r_0683: L-erythro-4-hydroxyglutamate:2-oxoglutarate aminotransferase | 2-oxoglutarate + erythro-4-hydroxy-L-glutamic acid → 4-hydroxy-2-oxoglutarate + L-glutamate | peroxisome | 2.6.1.1 | RHTO_00425 | -
r_1065: tyrosine transaminase | 3-(4-hydroxyphenyl)pyruvate + L-glutamate → 2-oxoglutarate + L-tyrosine | peroxisome | 2.6.1.1 | RHTO_00425 | -
r_0672: L-1-pyrroline-3-hydroxy-5-carboxylate dehydrogenase | 1-pyrroline-3-hydroxy-5-carboxylic acid + 2 H2O + NAD → erythro-4-hydroxy-L-glutamic acid + H+ + NADH | mitochondrion | 1.2.1.88 | RHTO_07378 | -
r_0672_REV: L-1-pyrroline-3-hydroxy-5-carboxylate dehydrogenase (reversible) | erythro-4-hydroxy-L-glutamic acid + H+ + NADH → 1-pyrroline-3-hydroxy-5-carboxylic acid + 2 H2O + NAD | mitochondrion | 1.2.1.88 | RHTO_07378 | -
r_0673_REV: L-4-hydroxyglutamate semialdehyde dehydrogenase (reversible) | erythro-4-hydroxy-L-glutamic acid + 2 H+ + NADH → H2O + L-4-hydroxyglutamic semialdehyde + NAD | mitochondrion | 1.2.1.88 | RHTO_07378 | -
r_0673: L-4-hydroxyglutamate semialdehyde dehydrogenase | H2O + L-4-hydroxyglutamic semialdehyde + NAD → erythro-4-hydroxy-L-glutamic acid + 2 H+ + NADH | mitochondrion | 1.2.1.88 | RHTO_07378 | -